Glutathione metabolism in Sarcina nov ERR171270
Subsystem of AGORA2 Sarcina nov ERR171270, a genome-scale metabolic model of Sarcina nov ERR171270, version 2.01. It holds 3 reactions and 6 genes.

1. Alanyl Aminopeptidase (Cys-Gly) (AMPTASECG), EC 3.4.11.1, 3.4.11.2, 3.4.11.23, 3.4.13.-, 3.4.13.18
   L-cysteinylglycine + H2O => L-cysteine + Glycine  (cytosol)
   Genes: (ERR171270.contigs.RAST.CDS.911 or ERR171270.contigs.RAST.CDS.2132) or ERR171270.contigs.RAST.CDS.847 or ERR171270.contigs.RAST.CDS.3153 or ERR171270.contigs.RAST.CDS.940
   Rhea 28786; KEGG R00899; MetaNetX MNXR95828

2. Gamma-Glutamylcysteine Synthetase (GLUCYS), EC 6.3.2.2
   ATP + L-cysteine + L-glutamate => ADP + gamma-L-Glutamyl-L-cysteine + H+ + phosphate  (cytosol)
   Genes: ERR171270.contigs.RAST.CDS.2349
   Rhea 13288; KEGG R00894; MetaNetX MNXR100074

3. Glutathione Synthetase (GTHS), EC 6.3.2.3
   ATP + gamma-L-Glutamyl-L-cysteine + Glycine => ADP + Reduced glutathione + H+ + phosphate  (cytosol)
   Genes: ERR171270.contigs.RAST.CDS.2349
   Rhea 13560; KEGG R00497; MetaNetX MNXR100450